One subsystem of 585528.19 (emmamglass/Gardnerella_Pangenome), a genome-scale metabolic model of Gardnerella vaginalis ATCC 14018 = JCM 11026: 4 reactions and 1 gene.
The model file names no subsystems; reactions are grouped by the subsystem or pathway that their identifiers have in BiGG, VMH, KEGG or MetaCyc, so a group may be only a fragment of its pathway.
The model names genes by KEGG entries, such as metg:HT051_02635. These are probably homologs, not this organism's own genes.

- Glycochenodeoxycholate + H2O <-> Chenodiol + Glycine in the cytosol. Glycochenodeoxycholate amidohydrolase (EC 3.5.1.24), encoded by metg:HT051_02635.
- Glycocholate + H2O <-> Cholate + Glycine in the cytosol. Glycocholate amidohydrolase (EC 3.5.1.24), encoded by metg:HT051_02635.
- Taurocholate + H2O <-> Taurine + Cholate in the cytosol. Taurocholate amidohydrolase (EC 3.5.1.24), encoded by metg:HT051_02635.
- Taurochenodeoxycholate + H2O <-> Taurine + Chenodiol in the cytosol. chenodeoxycholoyltaurine amidohydrolase (EC 3.5.1.24, 3.5.1.74), encoded by metg:HT051_02635.

Subsystem: Primary bile acid biosynthesis